A KEGG organism pathway
Organism: Pseudorhizobium banfieldiae (Prokaryotes > Bacteria > Alphaproteobacteria > Pseudorhizobium)
The steps and any description are KEGG's general ones. This genome's genes are matched to them by orthology.

## Reaction sequence 1 (genes listed for only part of it)
(1) Nitrate => Nitrite. Nitrite + Acceptor + H2O <=> Nitrate + Reduced acceptor (R00798, EC 1.7.99.-). Catalysed by nitrate reductase (cytochrome): napA (NT26_3694); nitrate reductase (cytochrome), electron transfer subunit: napB (NT26_3693).
* Alternative to step 1: Nitrate => Nitrite. 2 Ferrocytochrome + Nitrate <=> 2 Ferricytochrome + Nitrite + H2O (R03071, EC 1.9.6.1). Catalysed by nitrate reductase (cytochrome): napA.
(2) Nitrite => Nitric oxide. Nitric oxide + H2O + Ferricytochrome c <=> Nitrite + Ferrocytochrome c + H+ (R00783, EC 1.7.2.1). Catalysed by nitrite reductase (NO-forming): NT26_0628, nirK (NT26_3653). Alternatively: Nitric oxide + H2O + Oxidized azurin <=> Nitrite + Reduced azurin + H+ (R00785, EC 1.7.2.1). Catalysed by nitrite reductase (NO-forming): NT26_0628, nirK.
(3) Nitric oxide => Nitrous oxide. 2 Nitric oxide + 2 Ferrocytochrome c + 2 H+ <=> Nitrous oxide + 2 Ferricytochrome c + H2O (R00294, EC 1.7.2.5). Catalysed by nitric oxide reductase subunit C: norC (NT26_3643); nitric oxide reductase subunit B: norB (NT26_3644).
(4) Nitrous oxide => Nitrogen. Reaction R02804. No gene is listed for this step.

## Further reactions
* Nitrite => Ammonia. Ammonia + 3 NAD+ + 2 H2O <=> Nitrite + 3 NADH + 3 H+ (R00787, EC 1.7.1.4). Catalysed by nitrite reductase [NAD(P)H] small subunit: nasE (NT26_3213); nitrite reductase [NAD(P)H] large subunit: nasD (NT26_3214).

Name of this pathway: Nitrogen cycle - Pseudorhizobium banfieldiae
KEGG pathway rht01310
Class: Pathway map
